Pathway: Carbon metabolism - Globicephala melas (long-finned pilot whale)
KEGG pathway gmf01200
Organism: Globicephala melas (long-finned pilot whale) (Eukaryotes > Animals > Mammals > Artiodactyla)
Genes are placed on KEGG's reference pathway by orthology. The organism may not use every step.
Class: Pathway map

## Pentose phosphate pathway (Pentose phosphate cycle) (module M00004, complete in this genome)
1) beta-D-Glucose 6-phosphate => D-Glucono-1,5-lactone 6-phosphate. beta-D-Glucose 6-phosphate + NADP+ <=> D-Glucono-1,5-lactone 6-phosphate + NADPH + H+ (R02736, EC 1.1.1.363, 1.1.1.49). Catalysed by glucose-6-phosphate 1-dehydrogenase: G6PD (115849958); hexose-6-phosphate dehydrogenase: H6PD (115865060). Alternatively: beta-D-Glucose 6-phosphate + NAD+ <=> D-Glucono-1,5-lactone 6-phosphate + NADH + H+ (R10907, EC 1.1.1.363). Catalysed by glucose-6-phosphate 1-dehydrogenase: G6PD.
2) D-Glucono-1,5-lactone 6-phosphate => 6-Phospho-D-gluconate. D-Glucono-1,5-lactone 6-phosphate + H2O <=> 6-Phospho-D-gluconate (R02035, EC 3.1.1.31). Catalysed by 6-phosphogluconolactonase: PGLS (115865398); hexose-6-phosphate dehydrogenase: H6PD.
3) 6-Phospho-D-gluconate => D-Ribulose 5-phosphate. 6-Phospho-D-gluconate + NADP+ <=> D-Ribulose 5-phosphate + CO2 + NADPH + H+ (R01528, EC 1.1.1.44). Catalysed by 6-phosphogluconate dehydrogenase: PGD (115864834). Alternatively: 6-Phospho-D-gluconate + NAD+ <=> D-Ribulose 5-phosphate + CO2 + NADH + H+ (R10221, EC 1.1.1.343). Catalysed by 6-phosphogluconate dehydrogenase: PGD.
4) D-Ribulose 5-phosphate <=> D-Xylulose 5-phosphate (R01529, EC 5.1.3.1). Catalysed by ribulose-phosphate 3-epimerase: RPE (115851328), 115864462.
5) From the product of step 3: D-Ribulose 5-phosphate <=> D-Ribose 5-phosphate. D-Ribose 5-phosphate <=> D-Ribulose 5-phosphate (R01056, EC 5.3.1.6). Catalysed by ribose 5-phosphate isomerase A: RPIA (115842464).
6) D-Ribose 5-phosphate + D-Xylulose 5-phosphate <=> Sedoheptulose 7-phosphate + D-Glyceraldehyde 3-phosphate. Sedoheptulose 7-phosphate + D-Glyceraldehyde 3-phosphate <=> D-Ribose 5-phosphate + D-Xylulose 5-phosphate (R01641, EC 2.2.1.1). Catalysed by transketolase: TKTL1 (115850156), TKTL2 (115858165), TKT (115858978).
7) Sedoheptulose 7-phosphate + D-Glyceraldehyde 3-phosphate <=> D-Erythrose 4-phosphate + D-Fructose 6-phosphate (R08575, EC 2.2.1.2). Catalysed by transaldolase: TALDO1 (115849555).
8) D-Erythrose 4-phosphate + D-Xylulose 5-phosphate <=> D-Fructose 6-phosphate + D-Glyceraldehyde 3-phosphate. D-Fructose 6-phosphate + D-Glyceraldehyde 3-phosphate <=> D-Erythrose 4-phosphate + D-Xylulose 5-phosphate (R01067, EC 2.2.1.1). Catalysed by transketolase: TKTL1, TKTL2, TKT.
9) D-Fructose 6-phosphate <=> alpha-D-Glucose 6-phosphate. alpha-D-Glucose 6-phosphate <=> D-Fructose 6-phosphate (R13199, EC 5.3.1.9). Catalysed by glucose-6-phosphate isomerase: GPI (115862506).
10) alpha-D-Glucose 6-phosphate <=> beta-D-Glucose 6-phosphate (R02739, EC 5.3.1.9). Catalysed by glucose-6-phosphate isomerase: GPI.

## Glycolysis (Embden-Meyerhof pathway), glucose => pyruvate (module M00001, complete in this genome)
1) alpha-D-Glucose => alpha-D-Glucose 6-phosphate. ATP + alpha-D-Glucose <=> ADP + alpha-D-Glucose 6-phosphate (R01786, EC 2.7.1.1, 2.7.1.2). Catalysed by hexokinase: HK3 (115847225), HK1 (115856313), HKDC1 (115856314), HK2 (115864151); glucokinase: GCK (115860934). Alternatively: alpha-D-Glucose + ADP <=> alpha-D-Glucose 6-phosphate + AMP (R09085, EC 2.7.1.147). Catalysed by ADP-dependent glucokinase: ADPGK (115862825).
2) alpha-D-Glucose 6-phosphate <=> D-Fructose 6-phosphate. Reaction R13199 (GPI), as in step 9 of module M00004.
3) D-Fructose 6-phosphate => D-Fructose 1,6-bisphosphate. ATP + D-Fructose 6-phosphate <=> ADP + D-Fructose 1,6-bisphosphate (R00756, EC 2.7.1.11). Catalysed by 6-phosphofructokinase 1: PFKM (115841388), PFKL (115841540), PFKP (115864535).
4) D-Fructose 1,6-bisphosphate <=> Glycerone phosphate + D-Glyceraldehyde 3-phosphate (R01068, EC 4.1.2.13). Catalysed by fructose-bisphosphate aldolase, class I: ALDOB (115838707), ALDOC (115856059), ALDOA (115861170).
5) Glycerone phosphate <=> D-Glyceraldehyde 3-phosphate. D-Glyceraldehyde 3-phosphate <=> Glycerone phosphate (R01015, EC 5.3.1.1). Catalysed by triosephosphate isomerase (TIM): TPI1 (115841024).
6) D-Glyceraldehyde 3-phosphate <=> 3-Phospho-D-glyceroyl phosphate. D-Glyceraldehyde 3-phosphate + Orthophosphate + NAD+ <=> 3-Phospho-D-glyceroyl phosphate + NADH + H+ (R01061, EC 1.2.1.12). Catalysed by glyceraldehyde 3-phosphate dehydrogenase (phosphorylating): GAPDH (115841043).
7) 3-Phospho-D-glyceroyl phosphate <=> 3-Phospho-D-glycerate. ATP + 3-Phospho-D-glycerate <=> ADP + 3-Phospho-D-glyceroyl phosphate (R01512, EC 2.7.2.3). Catalysed by phosphoglycerate kinase: PGK1 (115848719), 115859608.
8) 3-Phospho-D-glycerate <=> 2-Phospho-D-glycerate. 2-Phospho-D-glycerate <=> 3-Phospho-D-glycerate (R01518, EC 5.4.2.11). Catalysed by 2,3-bisphosphoglycerate-dependent phosphoglycerate mutase: PGAM1 (115857842), PGAM2 (115860971).
9) 2-Phospho-D-glycerate <=> Phosphoenolpyruvate. 2-Phospho-D-glycerate <=> Phosphoenolpyruvate + H2O (R00658, EC 4.2.1.11). Catalysed by enolase 1/2/3: ENO2 (115841013), ENO3 (115855898), ENO1 (115865110); enolase 4: ENO4 (115843417).
10) Phosphoenolpyruvate => Pyruvate. ATP + Pyruvate <=> ADP + Phosphoenolpyruvate (R00200, EC 2.7.1.40). Catalysed by pyruvate kinase: PKM (115862835); pyruvate kinase isozymes R/L: PKLR (115844821).

## Citrate cycle (TCA cycle, Krebs cycle) (module M00009, complete in this genome)
1) Acetyl-CoA + Oxaloacetate <=> Citrate. Citrate + CoA <=> Acetyl-CoA + H2O + Oxaloacetate (R00351, EC 2.3.3.1). Catalysed by citrate synthase: CS (115858597).
2) Citrate => Isocitrate. Citrate <=> cis-Aconitate + H2O (R01325, EC 4.2.1.3). Catalysed by aconitate hydratase: ACO1 (115840162), ACO2 (115852737). Then: Isocitrate <=> cis-Aconitate + H2O (R01900, EC 4.2.1.3). Catalysed by aconitate hydratase: ACO1, ACO2. Alternatively: Citrate <=> Isocitrate (R01324, EC 4.2.1.3). Catalysed by aconitate hydratase: ACO1, ACO2.
3) Isocitrate => 2-Oxoglutarate. Isocitrate + NADP+ <=> Oxalosuccinate + NADPH + H+ (R01899, EC 1.1.1.42). Catalysed by isocitrate dehydrogenase: IDH1 (115851433), IDH2 (115864668). Then: Oxalosuccinate <=> 2-Oxoglutarate + CO2 (R00268, EC 1.1.1.42). Catalysed by isocitrate dehydrogenase: IDH1, IDH2. Alternatively: Isocitrate + NADP+ <=> 2-Oxoglutarate + CO2 + NADPH + H+ (R00267, EC 1.1.1.42). Catalysed by isocitrate dehydrogenase: IDH1, IDH2. Alternatively: Isocitrate + NAD+ <=> 2-Oxoglutarate + CO2 + NADH + H+ (R00709, EC 1.1.1.41). Catalysed by isocitrate dehydrogenase (NAD+): IDH3B (115847578), IDH3G (115849306), IDH3A (115862738).
4) 2-Oxoglutarate + Enzyme N6-(lipoyl)lysine => [Dihydrolipoyllysine-residue succinyltransferase] S-succinyldihydrolipoyllysine. 2-Oxoglutarate + Thiamin diphosphate <=> 3-Carboxy-1-hydroxypropyl-ThPP + CO2 (R00621, EC 1.2.4.2). Catalysed by 2-oxoglutarate dehydrogenase E1 component: OGDHL (115847616), OGDH (115860945). Then: 3-Carboxy-1-hydroxypropyl-ThPP + Enzyme N6-(lipoyl)lysine <=> [Dihydrolipoyllysine-residue succinyltransferase] S-succinyldihydrolipoyllysine + Thiamin diphosphate (R03316, EC 1.2.4.2). Catalysed by 2-oxoglutarate dehydrogenase E1 component: OGDHL, OGDH. Alternatively: 2-Oxoglutarate + Enzyme N6-(lipoyl)lysine <=> [Dihydrolipoyllysine-residue succinyltransferase] S-succinyldihydrolipoyllysine + CO2 (R01700, EC 1.2.4.2). Catalysed by 2-oxoglutarate dehydrogenase E1 component: OGDHL, OGDH.
5) [Dihydrolipoyllysine-residue succinyltransferase] S-succinyldihydrolipoyllysine => Succinyl-CoA + Enzyme N6-(dihydrolipoyl)lysine. Succinyl-CoA + Enzyme N6-(dihydrolipoyl)lysine <=> CoA + [Dihydrolipoyllysine-residue succinyltransferase] S-succinyldihydrolipoyllysine (R02570, EC 2.3.1.61). Catalysed by 2-oxoglutarate dehydrogenase E2 component (dihydrolipoamide succinyltransferase): DLST (115839711).
6) Enzyme N6-(dihydrolipoyl)lysine => Enzyme N6-(lipoyl)lysine. Enzyme N6-(dihydrolipoyl)lysine + NAD+ <=> Enzyme N6-(lipoyl)lysine + NADH + H+ (R07618, EC 1.8.1.4). Catalysed by dihydrolipoyl dehydrogenase: DLD (115860889).
7) Succinyl-CoA <=> Succinate. GTP + Succinate + CoA <=> GDP + Orthophosphate + Succinyl-CoA (R00432, EC 6.2.1.4). Catalysed by succinyl-CoA synthetase alpha subunit: SUCLG1 (115842526); succinyl-CoA synthetase beta subunit: SUCLG2 (115859069), SUCLA2 (115866626). Alternatively: ITP + Succinate + CoA <=> IDP + Orthophosphate + Succinyl-CoA (R00727, EC 6.2.1.4). Catalysed by succinyl-CoA synthetase alpha subunit: SUCLG1; succinyl-CoA synthetase beta subunit: SUCLG2, SUCLA2.
8) Succinate <=> Fumarate. Quinone + Succinate <=> Hydroquinone + Fumarate (R02164, EC 1.3.5.1). Catalysed by succinate dehydrogenase (ubiquinone) flavoprotein subunit: SDHA (115853158); succinate dehydrogenase (ubiquinone) iron-sulfur subunit: SDHB (115863795); succinate dehydrogenase (ubiquinone) cytochrome b560 subunit: SDHC (115844790); succinate dehydrogenase (ubiquinone) membrane anchor subunit: SDHD (115842243), 115867712.
9) Fumarate <=> (S)-Malate. (S)-Malate <=> Fumarate + H2O (R01082, EC 4.2.1.2). Catalysed by fumarate hydratase, class II: FH (115859522).
10) (S)-Malate <=> Oxaloacetate. (S)-Malate + NAD+ <=> Oxaloacetate + NADH + H+ (R00342, EC 1.1.1.37). Catalysed by malate dehydrogenase: MDH1 (115864015); malate dehydrogenase: MDH2 (115861322).

## Glycine cleavage system (module M00621, complete in this genome)
1) Glycine + Lipoylprotein <=> [Protein]-S8-aminomethyldihydrolipoyllysine + CO2 (R03425, EC 1.4.4.2). Catalysed by glycine cleavage system P protein (glycine dehydrogenase): GLDC (115863883).
2) [Protein]-S8-aminomethyldihydrolipoyllysine + Tetrahydrofolate <=> Dihydrolipoylprotein + 5,10-Methylenetetrahydrofolate + Ammonia (R04125, EC 2.1.2.10). Catalysed by glycine cleavage system T protein (aminomethyltransferase): AMT (115858854).
3) Dihydrolipoylprotein => Lipoylprotein. Dihydrolipoylprotein + NAD+ <=> Lipoylprotein + NADH + H+ (R03815, EC 1.8.1.4). Catalysed by dihydrolipoyl dehydrogenase: DLD.
4) From the substrate of step 2: Glycine + Tetrahydrofolate => Ammonia + 5,10-Methylenetetrahydrofolate. Glycine + Tetrahydrofolate + NAD+ <=> 5,10-Methylenetetrahydrofolate + Ammonia + CO2 + NADH + H+ (R01221, EC 1.4.1.27). Catalysed by glycine cleavage system P protein (glycine dehydrogenase): GLDC; dihydrolipoyl dehydrogenase: DLD; glycine cleavage system T protein (aminomethyltransferase): AMT.

## Serine biosynthesis, glycerate-3P => serine (module M00020, complete in this genome)
1) 3-Phospho-D-glycerate => 3-Phosphonooxypyruvate. 3-Phospho-D-glycerate + NAD+ <=> 3-Phosphonooxypyruvate + NADH + H+ (R01513, EC 1.1.1.95). Catalysed by D-3-phosphoglycerate dehydrogenase / 2-oxoglutarate reductase: PHGDH (115859834).
2) 3-Phosphonooxypyruvate => O-Phospho-L-serine. O-Phospho-L-serine + 2-Oxoglutarate <=> 3-Phosphonooxypyruvate + L-Glutamate (R04173, EC 2.6.1.52). Catalysed by phosphoserine aminotransferase: PSAT1 (115863781).
3) O-Phospho-L-serine => L-Serine. O-Phospho-L-serine + H2O <=> L-Serine + Orthophosphate (R00582, EC 3.1.3.3). Catalysed by phosphoserine phosphatase: PSPH (115861260).

## Propanoyl-CoA metabolism, propanoyl-CoA => succinyl-CoA (module M00741, complete in this genome)
1) Propanoyl-CoA => (S)-Methylmalonyl-CoA. ATP + Propanoyl-CoA + HCO3- <=> ADP + Orthophosphate + (S)-Methylmalonyl-CoA (R01859, EC 6.4.1.3). Catalysed by propionyl-CoA carboxylase alpha subunit: PCCA (115853401); propionyl-CoA carboxylase beta subunit: PCCB (115862064).
2) (S)-Methylmalonyl-CoA => (R)-Methylmalonyl-CoA. (R)-Methylmalonyl-CoA <=> (S)-Methylmalonyl-CoA (R02765, EC 5.1.99.1). Catalysed by methylmalonyl-CoA/ethylmalonyl-CoA epimerase: MCEE (115864566).
3) (R)-Methylmalonyl-CoA <=> Succinyl-CoA (R00833, EC 5.4.99.2). Catalysed by methylmalonyl-CoA mutase: MMUT (115860612).

## Reductive pentose phosphate cycle (Calvin cycle) (module M00165, partly present)
1) CO2 + D-Ribulose 1,5-bisphosphate => 3-Phospho-D-glycerate. Reaction R00024. No gene is listed for this step.
2) 3-Phospho-D-glycerate <=> 3-Phospho-D-glyceroyl phosphate. Reaction R01512 (PGK1, 115859608), as in step 7 of module M00001.
3) 3-Phospho-D-glyceroyl phosphate <=> D-Glyceraldehyde 3-phosphate. Reaction R01061 (GAPDH), as in step 6 of module M00001.
4) D-Glyceraldehyde 3-phosphate <=> Glycerone phosphate. Reaction R01015 (TPI1), as in step 5 of module M00001.
5) D-Glyceraldehyde 3-phosphate + Glycerone phosphate <=> D-Fructose 1,6-bisphosphate. Reaction R01068 (ALDOB, ALDOC, ALDOA), as in step 4 of module M00001.
6) D-Fructose 1,6-bisphosphate => D-Fructose 6-phosphate. D-Fructose 1,6-bisphosphate + H2O <=> D-Fructose 6-phosphate + Orthophosphate (R00762, EC 3.1.3.11). Catalysed by fructose-1,6-bisphosphatase I: FBP2 (115840241), FBP1 (115840243).
7) D-Fructose 6-phosphate + D-Glyceraldehyde 3-phosphate <=> D-Erythrose 4-phosphate + D-Xylulose 5-phosphate. Reaction R01067 (TKTL1, TKTL2, TKT), as in step 8 of module M00004.
8) D-Erythrose 4-phosphate + Glycerone phosphate => Sedoheptulose 1,7-bisphosphate. Sedoheptulose 1,7-bisphosphate <=> Glycerone phosphate + D-Erythrose 4-phosphate (R01829, EC 4.1.2.13). Catalysed by fructose-bisphosphate aldolase, class I: ALDOB, ALDOC, ALDOA.
9) From the product of step 7: D-Erythrose 4-phosphate + D-Fructose 6-phosphate <=> Sedoheptulose 7-phosphate + D-Glyceraldehyde 3-phosphate. Reaction R08575 (TALDO1), as in step 7 of module M00004.
10) From the product of step 8: Sedoheptulose 1,7-bisphosphate => Sedoheptulose 7-phosphate. Reaction R01845. No gene is listed for this step.
11) Sedoheptulose 7-phosphate + D-Glyceraldehyde 3-phosphate <=> D-Ribose 5-phosphate + D-Xylulose 5-phosphate. Reaction R01641 (TKTL1, TKTL2, TKT), as in step 6 of module M00004.
12) D-Ribose 5-phosphate <=> D-Ribulose 5-phosphate. Reaction R01056 (RPIA), as in step 5 of module M00004.
13) From the product of step 11: D-Xylulose 5-phosphate <=> D-Ribulose 5-phosphate. Reaction R01529 (RPE, 115864462), as in step 4 of module M00004.
14) D-Ribulose 5-phosphate => D-Ribulose 1,5-bisphosphate. Reaction R01523. No gene is listed for this step.

## Photorespiration (module M00532, partly present)
1) D-Ribulose 1,5-bisphosphate => 2-Phosphoglycolate + 3-Phospho-D-glycerate. Reaction R03140. No gene is listed for this step.
2) 2-Phosphoglycolate => Glycolate. 2-Phosphoglycolate + H2O <=> Glycolate + Orthophosphate (R01334, EC 3.1.3.18). Catalysed by phosphoglycolate phosphatase: PGP (115848174).
3) Glycolate + Oxygen <=> Glyoxylate + Hydrogen peroxide (R00475, EC 1.1.3.15). Catalysed by (S)-2-hydroxy-acid oxidase: HAO2 (115859955), HAO1 (115861654).
4) Hydrogen peroxide => Oxygen. 2 Hydrogen peroxide <=> Oxygen + 2 H2O (R00009, EC 1.11.1.6). Catalysed by catalase: CAT (115857562).
5) From the product of step 3: Glyoxylate + L-Glutamate => 2-Oxoglutarate + Glycine. Glycine + 2-Oxoglutarate <=> Glyoxylate + L-Glutamate (R00372, EC 2.6.1.44). Catalysed by alanine-glyoxylate transaminase / (R)-3-amino-2-methylpropionate-pyruvate transaminase: AGXT2 (115845588); alanine-glyoxylate transaminase / serine-glyoxylate transaminase / serine-pyruvate transaminase: AGXT (115849246).
Alternative to step 5: Glyoxylate => Glycine. L-Alanine + Glyoxylate <=> Pyruvate + Glycine (R00369, EC 2.6.1.44). Catalysed by alanine-glyoxylate transaminase / (R)-3-amino-2-methylpropionate-pyruvate transaminase: AGXT2; alanine-glyoxylate transaminase / serine-glyoxylate transaminase / serine-pyruvate transaminase: AGXT.
6) Glycine => L-Serine. 5,10-Methylenetetrahydrofolate + Glycine + H2O <=> Tetrahydrofolate + L-Serine (R00945, EC 2.1.2.1). Catalysed by glycine hydroxymethyltransferase: SHMT1 (115855758), SHMT2 (115858564).
7) L-Serine + Glyoxylate <=> Hydroxypyruvate + Glycine (R00588, EC 2.6.1.45). Catalysed by alanine-glyoxylate transaminase / serine-glyoxylate transaminase / serine-pyruvate transaminase: AGXT.
8) Hydroxypyruvate => D-Glycerate. Reaction R01388 or R01392. No gene is listed for this step.
9) D-Glycerate => 3-Phospho-D-glycerate. Reaction R01514. No gene is listed for this step.
10) From the product of step 7: Glycine => Ammonia. Reaction R01221 (GLDC, DLD, AMT), as in step 4 of module M00621.

## Malonate semialdehyde pathway, propanoyl-CoA => acetyl-CoA (module M00013, partly present)
1) Propanoyl-CoA => Propenoyl-CoA. Electron-transferring flavoprotein + Propanoyl-CoA <=> Reduced electron-transferring flavoprotein + Propenoyl-CoA (R04432, EC 1.3.8.1). Catalysed by butyryl-CoA dehydrogenase: ACADS (115855376). Alternatively: Propanoyl-CoA + Oxygen <=> Propenoyl-CoA + Hydrogen peroxide (R12356, EC 1.3.3.6). Catalysed by acyl-CoA oxidase: ACOX1 (115842643), ACOX3 (115863705).
2) Propenoyl-CoA => 3-Hydroxypropionyl-CoA. 3-Hydroxypropionyl-CoA <=> Propenoyl-CoA + H2O (R03045, EC 4.2.1.17). Catalysed by enoyl-CoA hydratase: ECHS1 (115839882).
3) 3-Hydroxypropionyl-CoA => 3-Hydroxypropanoate. 3-Hydroxypropanoate + CoA <=> 3-Hydroxypropionyl-CoA + H2O (R03158, EC 3.1.2.4). Catalysed by 3-hydroxyisobutyryl-CoA hydrolase: HIBCH (115847687).
4) 3-Hydroxypropanoate => 3-Oxopropanoate. Reaction R01608. No gene is listed for this step.
5) 3-Oxopropanoate => Acetyl-CoA. 3-Oxopropanoate + CoA + NAD+ <=> Acetyl-CoA + CO2 + NADH + H+ (R00705, EC 1.2.1.18, 1.2.1.27). Catalysed by malonate-semialdehyde dehydrogenase (acetylating) / methylmalonate-semialdehyde dehydrogenase: ALDH6A1 (115839694). Alternatively: 3-Oxopropanoate + CoA + NADP+ <=> Acetyl-CoA + CO2 + NADPH + H+ (R00706, EC 1.2.1.18). Catalysed by malonate-semialdehyde dehydrogenase (acetylating) / methylmalonate-semialdehyde dehydrogenase: ALDH6A1.

## C4-dicarboxylic acid cycle, NAD - malic enzyme type (module M00171, partly present)
1) Phosphoenolpyruvate => Oxaloacetate. Reaction R00345. No gene is listed for this step.
2) Oxaloacetate <=> L-Aspartate. L-Aspartate + 2-Oxoglutarate <=> Oxaloacetate + L-Glutamate (R00355, EC 2.6.1.1). Catalysed by aspartate aminotransferase, cytoplasmic: GOT1 (115857874), GOT1L1 (115867779); aspartate aminotransferase, mitochondrial: GOT2 (115847866).
3) L-Aspartate <=> Oxaloacetate. Reaction R00355 (GOT1, GOT1L1, GOT2), as in step 2 of module M00171.
4) Oxaloacetate <=> (S)-Malate. Reaction R00342 (MDH1, MDH2), as in step 10 of module M00009.
5) (S)-Malate <=> Pyruvate. (S)-Malate + NAD+ <=> Pyruvate + CO2 + NADH + H+ (R00214, EC 1.1.1.38). Catalysed by malate dehydrogenase (oxaloacetate-decarboxylating): ME2 (115859255).
6) Pyruvate <=> L-Alanine. L-Alanine + 2-Oxoglutarate <=> Pyruvate + L-Glutamate (R00258, EC 2.6.1.2). Catalysed by alanine transaminase: GPT2 (115840323), GPT (115863322).
7) L-Alanine <=> Pyruvate. Reaction R00258 (GPT2, GPT), as in step 6 of module M00171.
8) Pyruvate => Phosphoenolpyruvate. Reaction R00206. No gene is listed for this step.

## Further reactions
Crotonoyl-CoA <=> (S)-3-Hydroxybutanoyl-CoA. (S)-3-Hydroxybutanoyl-CoA <=> Crotonoyl-CoA + H2O (R03026, EC 4.2.1.17). Catalysed by enoyl-CoA hydratase: ECHS1.
Acetoacetyl-CoA <=> Acetyl-CoA. 2 Acetyl-CoA <=> CoA + Acetoacetyl-CoA (R00238, EC 2.3.1.9). Catalysed by acetyl-CoA C-acetyltransferase: ACAT1 (115841870), ACAT2 (115851274).
(2S)-Ethylmalonyl-CoA <=> (2R)-Ethylmalonyl-CoA (R09979, EC 5.1.99.1). Catalysed by methylmalonyl-CoA/ethylmalonyl-CoA epimerase: MCEE.
Pyruvate => Oxaloacetate. ATP + Pyruvate + HCO3- <=> ADP + Orthophosphate + Oxaloacetate (R00344, EC 6.4.1.1). Catalysed by pyruvate carboxylase: PC (115840472).
D-Glycerate => 2-Phospho-D-glycerate. D-Glycerate + ATP <=> 2-Phospho-D-glycerate + ADP (R08572, EC 2.7.1.165). Catalysed by glycerate 2-kinase: GLYCTK (115858948).
Acetate => Acetyl-CoA. ATP + Acetate + CoA <=> AMP + Diphosphate + Acetyl-CoA (R00235, EC 6.2.1.1). Catalysed by acetyl-CoA synthetase: ACSS2 (115839303), ACSS1 (115861566).
Glycerone => Glycerone phosphate. ATP + Glycerone <=> ADP + Glycerone phosphate (R01011, EC 2.7.1.29). Catalysed by triose/dihydroxyacetone kinase / FAD-AMP lyase (cyclizing): TKFC (115840673).
(S)-Malate <=> Pyruvate + CO2. (S)-Malate + NADP+ <=> Pyruvate + CO2 + NADPH + H+ (R00216, EC 1.1.1.40). Catalysed by malate dehydrogenase (oxaloacetate-decarboxylating)(NADP+): ME3 (115841694), ME1 (115854804).
D-Ribose 5-phosphate <=> 5-Phospho-alpha-D-ribose 1-diphosphate. ATP + D-Ribose 5-phosphate <=> AMP + 5-Phospho-alpha-D-ribose 1-diphosphate (R01049, EC 2.7.6.1). Catalysed by ribose-phosphate pyrophosphokinase: PRPS1 (115841642), PRPS2 (115846462), PRPS1L1 (115853503).
2-Oxoglutarate <=> L-Glutamate. L-Glutamate + NADP+ + H2O <=> 2-Oxoglutarate + Ammonia + NADPH + H+ (R00248, EC 1.4.1.3). Catalysed by glutamate dehydrogenase (NAD(P)+): 115844807, GLUD1 (115856471).
Pyruvate => Acetyl-CoA. Pyruvate + CoA + NAD+ <=> Acetyl-CoA + CO2 + NADH + H+ (R00209, EC 1.2.1.104). Catalysed by pyruvate dehydrogenase E1 component subunit alpha: PDHA1 (115845670), PDHA2 (115858174); pyruvate dehydrogenase E1 component subunit beta: PDHB (115859028); dihydrolipoyl dehydrogenase: DLD; pyruvate dehydrogenase E2 component (dihydrolipoyllysine-residue acetyltransferase): DLAT (115842213).
Butanoyl-CoA => Crotonoyl-CoA. Butanoyl-CoA + FAD <=> FADH2 + Crotonoyl-CoA (R01175, EC 1.3.3.6, 1.3.8.1). Catalysed by acyl-CoA oxidase: ACOX1, ACOX3; butyryl-CoA dehydrogenase: ACADS.
2-Oxoglutarate => Succinyl-CoA. 2-Oxoglutarate + CoA + NAD+ <=> Succinyl-CoA + CO2 + NADH + H+ (R08549, EC 1.2.1.105). Catalysed by 2-oxoglutarate dehydrogenase E1 component: OGDHL, OGDH; dihydrolipoyl dehydrogenase: DLD; 2-oxoglutarate dehydrogenase E2 component (dihydrolipoamide succinyltransferase): DLST.
alpha-D-Glucose 6-phosphate <=> beta-D-Fructose 6-phosphate (R02740, EC 5.3.1.9). Catalysed by glucose-6-phosphate isomerase: GPI.
L-Serine => Ammonia + Pyruvate. L-Serine <=> Pyruvate + Ammonia (R00220, EC 4.3.1.17, 4.3.1.19). Catalysed by L-serine/L-threonine ammonia-lyase: SDS (115855320), SDSL (115855532).
Ammonia => Carbamoyl phosphate. 2 ATP + Ammonia + CO2 + H2O <=> 2 ADP + Orthophosphate + Carbamoyl phosphate (R00149, EC 6.3.4.16). Catalysed by carbamoyl-phosphate synthase (ammonia): CPS1 (115851269).
D-Gluconic acid => 6-Phospho-D-gluconate. ATP + D-Gluconic acid <=> ADP + 6-Phospho-D-gluconate (R01737, EC 2.7.1.12). Catalysed by gluconokinase: IDNK (115840214).
Formaldehyde => Formate. S-Formylglutathione + H2O <=> Formate + Glutathione (R00527, EC 3.1.2.12). Catalysed by S-formylglutathione hydrolase: ESD (115866623).
D-Glucono-1,5-lactone => D-Gluconic acid. D-Glucono-1,5-lactone + H2O <=> D-Gluconic acid (R01519, EC 3.1.1.17). Catalysed by gluconolactonase: RGN (115848998).

## Modules complete in this genome
Serine biosynthesis, glycerate-3P => serine (M00020)
Citrate cycle, first carbon oxidation, oxaloacetate => 2-oxoglutarate (M00010)
Citrate cycle, second carbon oxidation, 2-oxoglutarate => oxaloacetate (M00011)
Glycolysis, core module involving three-carbon compounds (M00002)
Pentose phosphate pathway (Pentose phosphate cycle) (M00004)
PRPP biosynthesis, ribose-5P => PRPP (M00005)
Pentose phosphate pathway, oxidative phase, glucose-6P => ribulose-5P (M00006)
Glycolysis (Embden-Meyerhof pathway), glucose => pyruvate (M00001)
Pentose phosphate pathway, non-oxidative phase, fructose-6P => ribose-5P (M00007)
Citrate cycle (TCA cycle, Krebs cycle) (M00009)
Propanoyl-CoA metabolism, propanoyl-CoA => succinyl-CoA (M00741)
Glycine cleavage system (M00621)
Pyruvate oxidation, pyruvate => acetyl-CoA (M00307)
